Propanoate metabolism in Escherichia albertii KF1
Subsystem of AGORA2 Escherichia albertii KF1, a genome-scale metabolic model of Escherichia albertii KF1, version 2.01. It holds 17 reactions and 29 genes.

1. S Propane 1 2 diol dehydratase (12PPDSDH), EC 4.2.1.28
   (S)-propane-1,2-diol → H2O + Propanal  (cytosol)
   Genes: g.214925.CDS.4432 or g.214925.CDS.4290 or g.214925.CDS.4530

2. 2-Hydroxybutyrate:NAD+ Oxidoreductase (2HBO), EC 1.1.1.27
   2-Hydroxybutyrate + NAD+ ⇌ 2-Oxobutanoate + H+ + NADH  (cytosol)
   Genes: g.214925.CDS.1990

3. 2-Oxobutanoate formate lyase (OBTFL), EC 2.3.1.54
   2-Oxobutanoate + CoA → Formate + Propanoyl-CoA  (cytosol)
   Genes: (g.214925.CDS.3418 or g.214925.CDS.2839 or g.214925.CDS.314 or g.214925.CDS.3546 or g.214925.CDS.472) or g.214925.CDS.3546

4. 2-Methylcitrate Synthase (MCITS), EC 2.3.3.5
   H2O + Oxaloacetate + Propanoyl-CoA → 2-methylcitrate(3-) + CoA + H+  (cytosol)
   Genes: g.214925.CDS.1592 or g.214925.CDS.2402

5. 2-methylcitrate dehydratase (MCITD), EC 4.2.1.79
   2-methylcitrate(3-) → (Z)-but-2-ene-1,2,3-tricarboxylate + H2O  (cytosol)
   Genes: g.214925.CDS.1698

6. 2-Methylisocitrate Dehydratase (MICITDr), EC 4.2.1.99
   (Z)-but-2-ene-1,2,3-tricarboxylate + H2O ⇌ (2S,3R)-3-hydroxybutane-1,2,3-tricarboxylate  (cytosol)
   Genes: g.214925.CDS.292 or g.214925.CDS.1071

7. methylisocitrate lyase (MCITL2), EC 4.1.3.30
   (2S,3R)-3-hydroxybutane-1,2,3-tricarboxylate ⇌ Pyruvate + Succinate  (cytosol)
   Genes: g.214925.CDS.1279

8. Malonyl CoA pyruvate carboxytransferase (MALCOAPYRCT)
   Malonyl-CoA + Pyruvate ⇌ Acetyl-CoA + Oxaloacetate  (cytosol)
   Genes: g.214925.CDS.1573

9. S 2 Methyl 3 oxopropanoyl CoA pyruvate carboxyltransferase (PYRCT)
   (S)-methylmalonyl-CoA(5-) + Pyruvate ⇌ Oxaloacetate + Propanoyl-CoA  (cytosol)
   Genes: g.214925.CDS.1573

10. Phosphate acetyltransferase (PTA2), EC 2.3.1.8
   phosphate + Propanoyl-CoA → CoA + Propanoyl phosphate  (cytosol)
   Genes: g.214925.CDS.3006

11. Propionate kinase (PPAKr), EC 2.7.2.1
   ADP + Propanoyl phosphate ⇌ ATP + Propionate  (cytosol)
   Genes: (g.214925.CDS.3206 or g.214925.CDS.3626) or g.214925.CDS.3626 or g.214925.CDS.3626

12. Acetate Coenzyme A Ligase (ADP-Forming) (ACCOAL), EC 6.2.1.13
   ATP + CoA + Propionate → ADP + phosphate + Propanoyl-CoA  (cytosol)
   Genes: g.214925.CDS.2350 and g.214925.CDS.942

13. Acetyl Coenzyme A Synthase (Propionate) (ACS2), EC 6.2.1.17
   ATP + CoA + Propionate → AMP + Propanoyl-CoA + Diphosphate  (cytosol)
   Genes: g.214925.CDS.942

14. 3-Hydroxypropionate Dehydrogenase (3HPPD), EC 1.1.1.59
   3-hydroxypropionate + NAD+ ⇌ H+ + 3-oxopropanoate + NADH  (cytosol)
   Genes: g.214925.CDS.4246

15. 3-Oxopropanoate:NADP+ oxidoreductase (decarboxylating, CoA-acetylating) (MMSAD5)
   CoA + 3-oxopropanoate + NADP+ ⇌ H+ + Malonyl-CoA + NADPH  (cytosol)
   Genes: g.214925.CDS.3036 or g.214925.CDS.2687

16. Acetoacetyl Coenzyme A:Acetate Coa-Transferase (AACOAT), EC 6.2.1.16
   Acetoacetate + ATP + CoA → Acetoacetyl-CoA + AMP + Diphosphate  (cytosol)
   Genes: unknown gene and (g.214925.CDS.3275 or g.214925.CDS.3425 or g.214925.CDS.4308 or g.214925.CDS.4304)

17. Methylmalonyl-CoA mutase (MMM2r), EC 5.4.99.2
   Succinyl-CoA ⇌ (R)-methylmalonyl-CoA(5-)  (cytosol)
   Genes: g.214925.CDS.3525